blankName (saracardoso/Metabolic_Models): Bile acid biosynthesis (part 2 of 2)
Organism: Homo sapiens
230 reactions and 97 genes.

reaction | equation | compartment | EC | gene rule | PMID
MAR01678 | 7alpha-hydroxy-5beta-cholestan-3-one + H+ + NADH => 5beta-cholestane-3alpha,7alpha-diol + NAD+ | cytosol | 1.1.1.50 | AKR1C4 | 1554355, 1591235, 3459552
MAR01682 | 5beta-cholestane-3alpha,7alpha-diol + H+ + NADPH + O2 => 5beta-cholestane-3alpha,7alpha,26-triol + H2O + NADP+ | mitochondria | 1.14.13.15 | CYP27A1 | 1708392, 2019602, 9660774
MAR01685 | 5beta-cholestane-3alpha,7alpha,26-triol + NADP+ => 3alpha,7alpha-dihydroxy-5beta-cholestan-26-al + H+ + NADPH | mitochondria | 1.14.13.15 | CYP27A1 | 1708392, 9660774
MAR01693 | 3alpha,7alpha-dihydroxy-5beta-cholestan-26-al + NADPH + O2 => 3alpha,7alpha-dihydroxy-5beta-cholestanate + H2O + NADP+ | mitochondria | 1.14.13.15 | CYP27A1 | 1708392, 9660774
MAR02891: RE1807M | 3alpha,7alpha-dihydroxy-5beta-cholestan-26-al + H2O + NADP+ <=> 3alpha,7alpha-dihydroxy-5beta-cholestanate + 2 H+ + NADPH | mitochondria | 1.14.13.67 | CYP27A1 | 9660774
MAR02885: RE1804M | 5beta-cholestane-3alpha,7alpha,26-triol + NAD+ <=> 3alpha,7alpha-dihydroxy-5beta-cholestan-26-al + H+ + NADH | mitochondria | 1.5.3.11 | CYP27A1 | 9660774
MAR01567: 5-Beta-Cytochrome P450, Family 27, Subfamily A, Polypeptide 1 | 5beta-cholestane-3alpha,7alpha,26-triol + H+ + NADPH + O2 => 3alpha,7alpha-dihydroxy-5beta-cholestan-26-al + 2 H2O + NADP+ | mitochondria | 1.14.13.15 | CYP27A1 | -
MAR01687 | 5beta-cholestane-3alpha,7alpha-diol + H+ + NADPH + O2 => 5beta-cholestane-3alpha,7alpha,27-triol + H2O + NADP+ | mitochondria | 1.14.15.15 | CYP27A1 | 11454857
MAR01689 | 5beta-cholestane-3alpha,7alpha,27-triol + NAD+ => 3alpha,7alpha-dihydroxy-5beta-cholestan-27-al + H+ + NADH | mitochondria | 1.14.15.15 | CYP27A1 | 9660774
MAR01691 | 3alpha,7alpha-dihydroxy-5beta-cholestan-27-al + H2O + NADP+ => 3alpha,7alpha-dihydroxy-5beta-cholestanate + 2 H+ + NADPH | mitochondria | 1.14.13.15 | CYP27A1 | 9660774
MAR01699 | 3alpha,7alpha-dihydroxy-5beta-cholestanate + ATP + CoA => 25(R)DHCA-CoA + AMP + PPi | endoplasmic reticulum | 6.2.1.28, 6.2.1.7 | SLC27A5 or SLC27A2 | 10198260, 12543708, 3183523
MAR01700 | 3alpha,7alpha-dihydroxy-5beta-cholestanate + ATP + CoA => 25(R)DHCA-CoA + AMP + PPi | peroxisome | 6.2.1.28, 6.2.1.7 | SLC27A5 or SLC27A2 | 10198260, 12543708, 3183523
MAR01703 | 25(R)DHCA-CoA => 25(S)DHCA-CoA | peroxisome | 5.1.99.4 | AMACR | 7649182, 11060344, 10655068 Closed in the default model.
MAR01704 | 25(S)DHCA-CoA + O2 => 3alpha,7alpha-dihydroxy-5beta-cholest-24-enoyl-CoA + H2O2 | peroxisome | 1.17.99.3 | ACOX2 | 8943006, 8387517 Closed in the default model.
MAR01706 | 3alpha,7alpha-dihydroxy-5beta-cholest-24-enoyl-CoA + H2O => (24R,25R)3alpha,7alpha,24-trihydroxy-5beta-cholestanoyl-CoA | peroxisome | 4.2.1.107 | ACAA1 and EHHADH and HSD17B4 | 8902629
MAR01708 | (24R,25R)3alpha,7alpha,24-trihydroxy-5beta-cholestanoyl-CoA + NAD+ => 3alpha,7alpha-dihydroxy-24-oxo-5beta-cholestanoyl coa + H+ + NADH | peroxisome | 4.2.1.107 | ACAA1 and EHHADH and HSD17B4 | 8902629
MAR01710 | 3alpha,7alpha-dihydroxy-24-oxo-5beta-cholestanoyl coa + CoA => chenodeoxycholoyl-CoA + propanoyl-CoA | peroxisome | 2.3.1.176, 2.3.1.154 | ACAA1 or SCP2 or MYO5B | 1703300, 10706581
MAR01720 | chenodeoxycholoyl-CoA + taurine => CoA + taurochenodeoxycholate | peroxisome | 2.3.1.65 | BAAT | 12810727, 6884990
MAR00085: Bile Acid Coenzyme A: Amino Acid N-Acyltransferase | chenodeoxycholoyl-CoA + glycine => CoA + glycochenodeoxycholate | peroxisome | 2.3.1.65 | BAAT | - Closed in the default model.
MAR01456: Hydroxysteroid (17-Beta) Dehydrogenase 4 | (24R,25R)3alpha,7alpha,24-trihydroxy-5beta-cholestanoyl-CoA + 2 H+ + 2 NADPH + O2 => 3alpha,7alpha-dihydroxy-5beta-cholest-24-enoyl-CoA + 3 H2O + 2 NADP+ | peroxisome | - | HSD17B4 | -
MAR00059: Acyl-Coenzyme A Oxidase 2, Branched Chain | 3alpha,7alpha-dihydroxy-5beta-cholest-24-enoyl-CoA + FADH2 + 0.5 O2 => (24R,25R)3alpha,7alpha,24-trihydroxy-5beta-cholestanoyl-CoA + FAD | peroxisome | 1.3.3.6 | ACOX2 | 11181649 Closed in the default model.
MAR01711: Peroxisomal Thiolase 2 | 7 3alpha,7alpha-dihydroxy-5beta-cholest-24-enoyl-CoA + 3 CO2 + 8 CoA + 2 H2O => 8 propanoyl-CoA + 7 Chenodeoxyglycocholoyl Coenzyme A | peroxisome | 2.7.7.4 | SCP2 | 1703300
MAR00084: Bile Acid Coenzyme A: Amino Acid N-Acyltransferase | glycine + Chenodeoxyglycocholoyl Coenzyme A => CoA + glycochenodeoxycholate | peroxisome | 2.3.1.65 | BAAT | -
MAR00069: Alpha-Methylacyl Coenzyme A Racemase (Reductase) | 25(R)DHCA-CoA + 0.5 O2 => 3alpha,7alpha-dihydroxy-5beta-cholest-24-enoyl-CoA + H2O | peroxisome | 5.1.99.4 | AMACR | -
MAR02953: Propionyl Coenzyme A C2-Trimethyltridecanoyltransferase | 25(R)DHCA-CoA + CoA + O2 => chenodeoxycholoyl-CoA + H2O + propanoyl-CoA | peroxisome | 2.3.1.154 | SCP2 | 10706581
MAR01727 | AMP + chenodeoxycholoyl-CoA + PPi <=> ATP + chenodiol + CoA | endoplasmic reticulum | 6.2.1.7 | SLC27A5 or SLC27A2 | 10749848, 10884298, 15026425, 438652, 6173037
MAR01735 | cholesterol + H+ + NADPH + O2 => 24-hydroxycholesterol + H2O + NADP+ | cytosol | 1.14.13.98 | CYP46A1 | 14640697, 10377398
MAR01737 | 24-hydroxycholesterol + H+ + NADPH + O2 => cholest-5-ene-3beta,7alpha,24(S)-triol + H2O + NADP+ | cytosol | 1.14.13.99 | CYP39A1 | 10748047 Closed in the default model.
MAR01738 | cholest-5-ene-3beta,7alpha,24(S)-triol + NAD+ => 4-cholesten-7alpha,24(S)-diol-3-one + H+ + NADH | cytosol | 1.1.1.181 | HSD3B7 | 12679481, 11067870
MAR01739 | 4-cholesten-7alpha,24(S)-diol-3-one + H+ + NADPH + O2 => 4-cholesten-7alpha,12alpha,24(S)-triol-3-one + H2O + NADP+ | cytosol | 1.14.13.95 | CYP8B1 | 10051404
MAR01740 | 4-cholesten-7alpha,12alpha,24(S)-triol-3-one + H+ + NADPH => 5beta-cholestan-7alpha,12alpha,24(S)-triol-3-one + NADP+ | cytosol | 1.3.1.3 | AKR1D1 | 7508385
MAR01742 | 5beta-cholestan-7alpha,12alpha,24(S)-triol-3-one + H+ + NADPH => 5beta-cholestan-3alpha,7alpha,12alpha,24(S)-tetrol + NADP+ | cytosol | 1.1.1.50 | AKR1C4 | 11158055
MAR01741 | 4-cholesten-7alpha,24(S)-diol-3-one + H+ + NADPH => 5beta-cholestan-7alpha,24(S)-diol-3-one + NADP+ | cytosol | 1.3.1.3 | AKR1D1 | 7508385
MAR01743 | 5beta-cholestan-7alpha,24(S)-diol-3-one + H+ + NADPH => 5beta-cholestan-3alpha,7alpha,24(S)-triol + NADP+ | cytosol | 1.1.1.50 | AKR1C4 | 11158055
MAR01746 | 5beta-cholestan-3alpha,7alpha,12alpha,24(S)-tetrol + H+ + NADPH + O2 => 5beta-cholestan-3alpha,7alpha,12alpha,24(S),27-pentol + H2O + NADP+ | mitochondria | 1.14.13.15 | CYP27A1 | 1708392, 2019602, 9660774
MAR01748 | 5beta-cholestan-3alpha,7alpha,12alpha,24(S),27-pentol + H+ + NADPH + O2 => 3alpha,7alpha,12alpha,24(S)-tetrahydroxy-5beta-cholestan-27-al + 2 H2O + NADP+ | mitochondria | 1.14.13.15 | CYP27A1 | 1708392, 9660774
MAR01750 | 3alpha,7alpha,12alpha,24(S)-tetrahydroxy-5beta-cholestan-27-al + NADPH + O2 => H2O + NADP+ + tetraHCA | mitochondria | 1.14.13.15 | CYP27A1 | 1708392, 9660774
MAR01747 | 5beta-cholestan-3alpha,7alpha,24(S)-triol + H+ + NADPH + O2 => 5beta-cholestan-3alpha,7alpha,24(S),27-tetrol + H2O + NADP+ | mitochondria | 1.14.13.15 | CYP27A1 | 1708392, 2019602, 9660774
MAR01749 | 5beta-cholestan-3alpha,7alpha,24(S),27-tetrol + H+ + NADPH + O2 => 3alpha,7alpha,24(S)-trihydroxy-5beta-cholestan-27-al + 2 H2O + NADP+ | mitochondria | 1.14.13.15 | CYP27A1 | 1708392, 9660774
MAR01751 | 3alpha,7alpha,24(S)-trihydroxy-5beta-cholestan-27-al + NADPH + O2 => 3,7,24THCA + H2O + NADP+ | mitochondria | 1.14.13.15 | CYP27A1 | 1708392, 9660774
MAR01754 | ATP + CoA + tetraHCA => 25(R)TetraHCA-CoA + AMP + PPi | cytosol | 6.2.1.7 | SLC27A5 or SLC27A2 | 10479480, 10749848, 11980911
MAR01756 | 3,7,24THCA + ATP + CoA => 3,7,24THCA-CoA + AMP + PPi | cytosol | 6.2.1.7 | SLC27A5 or SLC27A2 | 10479480, 10749848, 11980911
MAR01760 | 25(R)TetraHCA-CoA => (24R,25R)3alpha,7alpha,12alpha,24-tetrahydroxy-5beta-cholestanoyl-CoA | peroxisome | 5.1.99.4 | AMACR | 7649182, 11060344, 10655068
MAR01761 | 3,7,24THCA-CoA => (24R,25R)3alpha,7alpha,24-trihydroxy-5beta-cholestanoyl-CoA | peroxisome | 5.1.99.4 | AMACR | 7649182, 11060344, 10655068
MAR01762 | cholesterol + H+ + NADPH + O2 => 27-hydroxycholesterol + H2O + NADP+ | mitochondria | 1.14.13.15 | CYP27A1 | 1708392
MAR01765 | 27-hydroxycholesterol + H+ + NADPH + O2 => cholest-5-ene-3beta,7alpha,27-triol + H2O + NADP+ | cytosol | 1.14.13.100 | CYP7B1 | 10588945
MAR01766 | cholest-5-ene-3beta,7alpha,27-triol + NAD+ => 4-cholesten-7alpha,27-diol-3-one + H+ + NADH | cytosol | 1.1.1.181 | HSD3B7 | 12679481, 11067870
MAR01767 | 4-cholesten-7alpha,27-diol-3-one + H+ + NADPH + O2 => 4-cholesten-7alpha,12alpha,27-triol-3-one + H2O + NADP+ | cytosol | 1.14.13.95 | CYP8B1 | 10051404 Closed in the default model.
MAR01768 | 4-cholesten-7alpha,12alpha,27-triol-3-one + H+ + NADPH => 5beta-cholestan-7alpha,12alpha,27-triol-3-one + NADP+ | cytosol | 1.3.1.3 | AKR1D1 | 7508385 Closed in the default model.
MAR01770 | 5beta-cholestan-7alpha,12alpha,27-triol-3-one + H+ + NADPH => 5beta-cholestane-3alpha,7alpha,12alpha,26-tetrol + NADP+ | cytosol | 1.1.1.50 | AKR1C4 | 11158055 Closed in the default model.
MAR01769 | 4-cholesten-7alpha,27-diol-3-one + H+ + NADPH => 5beta-cholestan-7alpha,27-diol-3-one + NADP+ | cytosol | 1.3.1.3 | AKR1D1 | 7508385
MAR01771 | 5beta-cholestan-7alpha,27-diol-3-one + H+ + NADPH => 5beta-cholestane-3alpha,7alpha,26-triol + NADP+ | cytosol | 1.1.1.50 | AKR1C4 | 11158055
MAR01776 | cholesterol + H+ + NADPH + O2 => 25-hydroxycholesterol + H2O + NADP+ | endoplasmic reticulum | 1.14.99.38 | CH25H | 9852097
MAR01777 | 25-hydroxycholesterol + H+ + NADPH + O2 => cholest-5-ene-3beta,7alpha,25-triol + H2O + NADP+ | endoplasmic reticulum | 1.14.13.100 | CYP7B1 | 10588945 Closed in the default model.
MAR01781 | cholesterol + H+ + NADPH + O2 => 20-hydroxycholesterol + H2O + NADP+ | endoplasmic reticulum | 1.14.99.38 | CH25H | 9852097 Closed in the default model.
MAR01783 | 20-hydroxycholesterol + NAD+ => 7alpha-hydroxycholest-4-en-3-one + H+ + NADH | endoplasmic reticulum | 1.1.1.145, 5.3.3.1 | HSD3B1 or HSD3B2 | 11067870, 11454857, 10599696, 1401999 Closed in the default model.
MAR01784 | cholesterol + H+ + NADPH + O2 => 26-hydroxycholesterol + H2O + NADP+ | mitochondria | 1.14.99.38 | CH25H | 9852097 Closed in the default model.
MAR03259: RE2814M | 26-hydroxycholesterol + NAD+ => H+ + NADH + 7alpha-hydroxycholest-4-en-3-one | mitochondria | 3.5.1.14 | - | - Closed in the default model.
MAR01785 | cholesterol + H+ + NADPH + O2 => 26-hydroxycholesterol + H2O + NADP+ | endoplasmic reticulum | 1.14.99.38 | CH25H | 9852097 Closed in the default model.
MAR01787 | 26-hydroxycholesterol + NAD+ => 7alpha-hydroxycholest-4-en-3-one + H+ + NADH | endoplasmic reticulum | - | - | - Closed in the default model.
MAR01574: Oxysterol 7Alpha-Hydroxylase | 26-hydroxycholesterol + H+ + NADPH + O2 => H2O + NADP+ + cholest-5-ene-3beta,7alpha,27-triol | endoplasmic reticulum | - | CYP7B1 | - Closed in the default model.
MAR01786 | cholesterol + H+ + NADPH + O2 => 26-hydroxycholesterol + H2O + NADP+ | cytosol | 1.14.99.38 | CH25H | 9852097
MAR01797 | 26-hydroxycholesterol + H+ + NADPH + O2 => cholest-5-ene-3beta,7alpha,27-triol + H2O + NADP+ | cytosol | 1.14.13.- | CYP2E1 or CYP27A1 | 11181760, 11067870, 11454857 Closed in the default model.
MAR01810 | 5beta-cholestan-3alpha,7alpha,12alpha-triol + H+ + NADPH + O2 => 5beta-cholestane-3alpha,7alpha,12alpha,25-tetrol + H2O + NADP+ | endoplasmic reticulum | 1.14.13.67 | CYP3A4 | 11454857, 9931427, 10706592
MAR01811 | 5beta-cholestane-3alpha,7alpha,12alpha,25-tetrol + H+ + NADPH + O2 => 5beta-cholestane-3alpha,7alpha,12alpha,24s,25-pentol + H2O + NADP+ | endoplasmic reticulum | 1.14.13.15 | CYP27A1 | 11454857
MAR01813 | 3alpha,7alpha,12alpha,25-tetrahydroxy-5beta-cholestane-24-one + H+ + NADPH <=> 5beta-cholestane-3alpha,7alpha,12alpha,24s,25-pentol + NADP+ | endoplasmic reticulum | 1.1.1.- | HSD17B14 or HSD3B7 or DHRS2 or HTATIP2 or RDH10 or MDH1B or RDH12 or CBR4 or CTBP1 or RDH13 or BDH2 or HSD11B1L or SDR9C7 or SDR16C5 or HSD11B2 or SDR42E2 or SDR42E1 or WWOX or AKR1C1 or ADH5 or AKR1B10 or HSD17B11 or AKR1C4 or HSD17B8 or AKR1B15 or RDH14 | 9931427, 10706592
MAR01831 | cholate + H2O + NADP+ => 3alpha,12alpha-dihydroxy-5beta-cholanate + H+ + NADPH + O2 | endoplasmic reticulum | 1.14.13.17 | CYP7A1 | 12393855, 11344576
MAR01833 | 3alpha,12alpha-dihydroxy-5beta-cholanate + ATP + CoA <=> AMP + deoxycholoyl-CoA + PPi | endoplasmic reticulum | 6.2.1.7 | SLC27A5 or SLC27A2 | 6639941
MAR12188: UDP-Glucuronosyltransferase (UGT) ER (deoxycholic acid) | 3alpha,12alpha-dihydroxy-5beta-cholanate + UDP-glucuronate => UDP + Deoxycholic acid-24glucuronide, CDA-24G | endoplasmic reticulum | 2.4.1.17 | UGT2B7 or UGT2A1 | 23756265, 21995321 Closed in the default model.
MAR12192: UDP-Glucuronosyltransferase (UGT) ER (deoxycholic acid) | 3alpha,12alpha-dihydroxy-5beta-cholanate + UDP-glucuronate => UDP + Deoxycholic acid-3glucuronide, CDA-3G | endoplasmic reticulum | 2.4.1.17 | UGT2B7 or UGT2A1 | 23756265, 21995321 Closed in the default model.
MAR01840 | H+ + lithocholate + NADPH + O2 => 3alpha,12alpha-dihydroxy-5beta-cholanate + H2O + NADP+ | endoplasmic reticulum | 1.14.13.95 | CYP8B1 | 11980911 Closed in the default model.
MAR01842 | AMP + H+ + PPi + taurolithocholate => ATP + lithocholate + taurine | peroxisome | 6.2.1.-, 2.3.1.65 | BAAT | 11980911, 11980911 Closed in the default model.
MAR01846 | glycolithocholate + PAPS => H+ + PAP + sulfoglycolithocholate | cytosol | 2.8.2.14 | SULT2A1 | -
MAR03908 | cysteine + O2 => 3-sulfinoalanine + 2 H+ | cytosol | 1.13.11.20 | CDO1 | 7524679
MAR03910 | 3-sulfinoalanine + 2 H+ => CO2 + hypotaurine | cytosol | 4.1.1.15, 4.1.1.29 | GAD1 or GAD2 or CSAD | 1516767, 6128735, 6956856
MAR08063 | 2 3-sulfinoalanine + 2 H+ + O2 => 2 L-cysteate | cytosol | - | - | - Closed in the default model.
MAR08065 | H+ + L-cysteate => CO2 + taurine | cytosol | 4.1.1.15, 4.1.1.29 | GAD1 or GAD2 or CSAD | -
MAR04679 | cysteamine + O2 => H+ + hypotaurine | cytosol | 1.13.11.19 | ADO | 17153586, 17581819, 3657558
MAR08064 | 2 3-sulfinoalanine + 2 H+ + O2 => 2 L-cysteate | mitochondria | - | - | -
MAR01571: Cytochrome P450, Family 46, Subfamily A, Polypeptide 1 | cholesterol + H+ + NADPH + O2 => H2O + NADP+ + 24-hydroxycholesterol | endoplasmic reticulum | - | CYP46A1 | - Closed in the default model.
MAR01569: Oxysterol 7-Alpha-Hydroxylase | H+ + NADPH + O2 + 24-hydroxycholesterol => H2O + NADP+ + cholest-5-ene-3beta,7alpha,24(S)-triol | endoplasmic reticulum | 1.14.13.15 | CYP39A1 | - Closed in the default model.
MAR02881: Steroid Delta-Isomerase | NAD+ + 20-hydroxycholesterol => H+ + NADH + 7alpha-hydroxycholest-4-en-3-one | mitochondria | 5.3.3.1 | HSD3B1 or HSD3B2 | 10599696, 11067870, 11454857, 1401999 Closed in the default model.
MAR02895: 3Alpha-Hydroxysteroid 3-Dehydrogenase (Si-Specific) | 5beta-cholestane-3alpha,7alpha-diol + 2 NADP+ => 2 H+ + 2 NADPH + 7alpha-hydroxycholest-4-en-3-one | mitochondria | 1.1.1.50 | - | 11454857 Closed in the default model.
MAR10448: Formation of 7-Ketolithocholate | H+ + NADPH + O2 + Chenodeoxycholate => 2 H2O + NADP+ + 7-Ketolithocholate | cytosol | - | - | 11344576, 6631218
MAR10449: Formation of Ursodeoxycholate | H+ + NADPH + 7-Ketolithocholate => NADP+ + ursodeoxycholate | cytosol | - | - | 11344576, 6631218
MAR10450: Formation of Ursodeoxycholyl Coa | ATP + CoA + ursodeoxycholate => AMP + PPi + Ursodeoxycholyl Coenzyme A | cytosol | - | - | 11344576, 6631218
MAR12305: Ursodeoxycholic acid sulfotransferase | PAPS + ursodeoxycholate => H+ + PAP + Ursodeoxycholic acid 3-sulfate | cytosol | 2.8.2.14 | SULT2A1 | 16949895, 19131563, 25210150
MAR10128 | ATP + CoA + ursodeoxycholate => AMP + PPi + ursodeoxycholoyl-CoA | cytosol | - | - | - Closed in the default model.
MAR10129 | H2O + ursodeoxycholoyl-CoA => CoA + H+ + ursodeoxycholate | cytosol | - | - | - Closed in the default model.
MAR12146: 3-dehydro-chenodehydroxycholic acid formation | H+ + NADPH + O2 + Chenodeoxycholate => 2 H2O + NADP+ + 3-Dehydrochenodeoxychollyc acid; 7oxo-3alpha-hydroxy-5beta-cholan-24-oic acid | cytosol | 1.14.13.97 | CYP3A4 | 15708356, 17263554 Closed in the default model.
MAR12168: UDP-Glucuronosyltransferase (UGT) (cholic acid) | cholate + UDP-glucuronate => UDP + Cholic acid-24glucuronide, CA-24G | endoplasmic reticulum | 2.4.1.17 | UGT2A1 | 10529008, 8244999, 21995321, 23756265 Closed in the default model.
MAR12174: UDP-Glucuronosyltransferase (UGT) cytosolic (chenodeoxycholic acid) | UDP-glucuronate + Chenodeoxycholate => UDP + Chenodeoxycholic acid-24glucuronide, CDCA-24G | cytosol | 2.4.1.17 | UGT2A3 or UGT2A1 or UGT1A3 | 17058234, 23756265, 25210150 Closed in the default model.
MAR12175: UDP-Glucuronosyltransferase (UGT) (chenodeoxycholic acid) | UDP-glucuronate + Chenodeoxycholate => UDP + Chenodeoxycholic acid-24glucuronide, CDCA-24G | endoplasmic reticulum | 2.4.1.17 | UGT2A3 or UGT2A1 or UGT1A3 | 17058234, 23756265, 25210150 Closed in the default model.
MAR12178: UDP-Glucuronosyltransferase (UGT) cytosolic (chenodeoxycholic acid) | UDP-glucuronate + Chenodeoxycholate => UDP + Chenodeoxycholic acid-3glucuronide, CDCA-3G | cytosol | 2.4.1.17 | UGT2A3 or UGT2B7 or UGT2A1 | 17058234, 23756265, 25210150, 16749861, 10529008 Closed in the default model.
MAR12179: UDP-Glucuronosyltransferase (UGT) ER (chenodeoxycholic acid) | UDP-glucuronate + Chenodeoxycholate => UDP + Chenodeoxycholic acid-3glucuronide, CDCA-3G | endoplasmic reticulum | 2.4.1.17 | UGT2A3 or UGT2B7 or UGT2A1 | 17058234, 23756265, 25210150, 16749861, 10529008 Closed in the default model.
MAR12183: Chenodeoxycholic acid 6alpha-hydroxylase | H+ + NADPH + O2 + Chenodeoxycholate => H2O + NADP+ + Hyocholic acid; gamma-Muricholate | cytosol | 1.14.13.97 | CYP3A4 | 10216279, 17263554 Closed in the default model.
MAR12246: UDP-Glucuronosyltransferase (UGT) cytosolic (hyocholic acid) | UDP-glucuronate + Hyocholic acid; gamma-Muricholate => UDP + Hyocholic acid-24glucuronide, HCA-24G | cytosol | 2.4.1.17 | UGT2A3 or UGT2B7 or UGT2A1 | 10529008, 8244999, 21995321, 23756265 Closed in the default model.
MAR12250: UDP-Glucuronosyltransferase (UGT) cytosolic (hyocholic acid) | UDP-glucuronate + Hyocholic acid; gamma-Muricholate => UDP + Hyocholic acid-6glucuronide, HCA-6G | cytosol | 2.4.1.17 | UGT2B4 or UGT2B7 | 10529008, 8244999, 23756265 Closed in the default model.
MAR12247: UDP-Glucuronosyltransferase (UGT) (hyocholic acid) | UDP-glucuronate + Hyocholic acid; gamma-Muricholate => UDP + Hyocholic acid-24glucuronide, HCA-24G | endoplasmic reticulum | 2.4.1.17 | UGT2A3 or UGT2B7 or UGT2A1 | 10529008, 8244999, 21995321, 23756265 Closed in the default model.
MAR12251: UDP-Glucuronosyltransferase (UGT) ER (hyocholic acid) | UDP-glucuronate + Hyocholic acid; gamma-Muricholate => UDP + Hyocholic acid-6glucuronide, HCA-6G | endoplasmic reticulum | 2.4.1.17 | UGT2B4 or UGT2B7 | 10529008, 8244999, 23756265 Closed in the default model.
MAR12255: UDP-Glucuronosyltransferase (UGT) (hyodeoxycholic acid) | UDP-glucuronate + hyodeoxycholate => H+ + UDP + Hyodeoxycholic acid-24glucuronide, HDCA-24G | endoplasmic reticulum | 2.4.1.17 | UGT2A3 or UGT2A1 or UGT1A3 | 10529008, 8244999, 21995321, 23756265 Closed in the default model.
MAR12259: UDP-Glucuronosyltransferase (UGT) ER (hyodeoxycholic acid) | UDP-glucuronate + hyodeoxycholate => H+ + UDP + Hyodeoxycholic acid-6glucuronide, HDCA-6G | endoplasmic reticulum | 2.4.1.17 | UGT2A3 or UGT2B4 or UGT2B7 or UGT2A1 | 10529008, 8244999, 23756265 Closed in the default model.
MAR12273: UDP-Glucuronosyltransferase (UGT) ER (lithocholic acid) | lithocholate + UDP-glucuronate => UDP + Lithocholic acid-24glucuronide, CDCA-24G | endoplasmic reticulum | 2.4.1.17 | UGT2A3 or UGT2B7 or UGT2A1 or UGT1A3 | 17058234, 23756265, 25210150 Closed in the default model.
MAR12277: UDP-Glucuronosyltransferase (UGT) ER (lithocholic acid) | lithocholate + UDP-glucuronate => UDP + Lithocholic acid-3glucuronide, CDCA-3G | endoplasmic reticulum | 2.4.1.17 | UGT2A3 or UGT2B7 or UGT2A1 | 17058234, 23756265, 25210150, 16749861, 10529008, 21995321 Closed in the default model.
MAR12293: Taurodeoxycholic acid sulfotransferase | PAPS + taurodeoxycholate => H+ + PAP + Taurodeoxycholic acid 3-sulfate | cytosol | 2.8.2.14 | SULT2A1 | 16949895, 19131563, 25210150 Closed in the default model.
MAR10080 | ATP + CoA + alpha-muricholic acid => AMP + PPi + alpha-muricholoyl-CoA | cytosol | - | - | 17404808, 19498215 Closed in the default model.
MAR10092 | H2O + alpha-muricholoyl-CoA => CoA + H+ + alpha-muricholic acid | cytosol | - | - | 12810727, 6884990 Closed in the default model.
MAR10094 | ATP + CoA + beta-muricholic acid => AMP + PPi + beta-muricholoyl-CoA | cytosol | 6.2.1.7 | - | 12810727, 6884990 Closed in the default model.
MAR10095 | H2O + beta-muricholoyl-CoA => CoA + H+ + beta-muricholic acid | cytosol | - | - | 12810727, 6884990 Closed in the default model.
MAR10097 | ATP + CoA + omega-muricholic acid => AMP + PPi + omega-muricholoyl-CoA | cytosol | 6.2.1.7 | - | 12810727, 6884990 Closed in the default model.
MAR10098 | H2O + omega-muricholoyl-CoA => CoA + H+ + omega-muricholic acid | cytosol | - | - | 12810727, 6884990 Closed in the default model.
MAR10105 | ATP + CoA + hyocholic acid => AMP + PPi + hyocholoyl-CoA | cytosol | 6.2.1.7 | - | 12810727, 6884990 Closed in the default model.
MAR10106 | H2O + hyocholoyl-CoA => CoA + H+ + hyocholic acid | cytosol | - | - | 12810727, 6884990 Closed in the default model.
MAR10111 | ATP + CoA + dehydrocholic acid => AMP + PPi + dehydrocholoyl-CoA | cytosol | 6.2.1.7 | - | 12810727, 6884990 Closed in the default model.
MAR10112 | H2O + dehydrocholoyl-CoA => CoA + H+ + dehydrocholic acid | cytosol | - | - | 12810727, 6884990 Closed in the default model.